One subsystem of AGORA2 Coprococcus nov ERR1022278, a genome-scale metabolic model of Coprococcus nov ERR1022278, version 2.01: 10 reactions and 8 genes.

1. acyl-carrier protein synthase, EC 2.7.8.7
   apoprotein + Coenzyme A -> acyl carrier protein + proton + adenosine 3,5-bismonophosphate(4-)  (cytosol)

2. 3-methyl-2-oxobutanoate hydroxymethyltransferase, EC 2.1.2.11
   3-methyl-2-oxobutanoate + Water + 5,10-Methylenetetrahydrofolate -> 2-Dehydropantoate + 5,6,7,8-Tetrahydrofolate  (cytosol)
   Genes: ERR1022278.contigs.RAST.CDS.634

3. 2 dehydropantoate 2 reductase, EC 1.1.1.169
   2-Dehydropantoate + proton + Nicotinamide adenine dinucleotide phosphate - reduced <-> Nicotinamide adenine dinucleotide phosphate + (R)-Pantoate  (cytosol)
   Genes: ERR1022278.contigs.RAST.CDS.2050 or ERR1022278.contigs.RAST.CDS.230

4. pantothenate synthase, EC 6.3.2.1
   beta-alanine + ATP + (R)-Pantoate -> AMP + proton + (R)-Pantothenate + Diphosphate  (cytosol)
   Genes: ERR1022278.contigs.RAST.CDS.635

5. Pantothenate Kinase, EC 2.7.1.33
   ATP + (R)-Pantothenate -> D-4-Phosphopantothenate + ADP + proton  (cytosol)
   Genes: ERR1022278.contigs.RAST.CDS.773

6. Phosphopantothenate-Cysteine Ligase, EC 6.3.2.-, 6.3.2.5
   D-4-Phosphopantothenate + ATP + L-cysteine -> N-((R)-4-Phosphopantothenoyl)-L-cysteine + AMP + proton + Diphosphate  (cytosol)
   Genes: ERR1022278.contigs.RAST.CDS.636

7. Phosphopantothenoylcysteine Decarboxylase, EC 4.1.1.36
   N-((R)-4-Phosphopantothenoyl)-L-cysteine + proton -> Carbon dioxide + Pantetheine 4-phosphate  (cytosol)
   Genes: ERR1022278.contigs.RAST.CDS.636 and ERR1022278.contigs.RAST.CDS.636

8. Phosphopantetheine Adenylyltransferase (Ec 2.7.7.3)
   ATP + proton + Pantetheine 4-phosphate -> Dephospho-CoA + Diphosphate  (cytosol)
   Genes: ERR1022278.contigs.RAST.CDS.2001

9. Dephospho Coenzyme A Kinase, EC 2.7.1.24
   ATP + Dephospho-CoA -> ADP + Coenzyme A + proton  (cytosol)
   Genes: ERR1022278.contigs.RAST.CDS.2054

10. (R)-4-Phosphopantothenate:L-Cysteine Ligase Ec:6.3.2.5
   D-4-Phosphopantothenate + CTP + L-cysteine -> N-((R)-4-Phosphopantothenoyl)-L-cysteine + CMP + proton + Diphosphate  (cytosol)
   Genes: ERR1022278.contigs.RAST.CDS.636

Genes: ERR1022278.contigs.RAST.CDS.2054, ERR1022278.contigs.RAST.CDS.2050, ERR1022278.contigs.RAST.CDS.230, ERR1022278.contigs.RAST.CDS.634, ERR1022278.contigs.RAST.CDS.635, ERR1022278.contigs.RAST.CDS.773, ERR1022278.contigs.RAST.CDS.636, ERR1022278.contigs.RAST.CDS.2001

Subsystem: CoA synthesis